Phosphatidylinositol signaling system in Saccharomyces cerevisiae S288C
Subsystem of The Consensus Genome-Scale Metabolic Model of Yeast (nsdeshmukh306-ai/cncm-i745-digital-twin), a genome-scale metabolic model of Saccharomyces cerevisiae S288C. It holds 4 reactions and 1 gene.

1. 4PP-IP5 pyrophosphorylation to 4,5-PP2-IP4 (r_0074), EC 2.7.4.21
   4-diphospho-1D-myo-inositol pentakisphosphate + ATP + H+ => 4,5-bis(diphospho)-1D-myo-inositol tetrakisphosphate + ADP  (cytoplasm)
   Genes: KCS1
   Evidence: PMID 17412958
   Note: model.S(601,57) curated (PR #222) | model.S(610,57) curated (PR #222)

2. 5-diphosphoinositol-1,2,3,4,6-pentakisphosphate synthase (r_0083), EC 2.7.4.21
   ATP + myo-inositol hexakisphosphate => 5-diphospho-1D-myo-inositol pentakisphosphate + ADP  (cytoplasm)
   Genes: KCS1
   Evidence: PMID 11956213
   Note: model.S(601,66) curated (PR #222)

3. 6PP-IP5 pyrophosphorylation to 5,6-PP2-IP4 (r_0093), EC 2.7.4.21
   6-diphospho-1D-myo-inositol pentakisphosphate + ATP + H+ => 5,6-bis(diphospho)-1D-myo-inositol tetrakisphosphate + ADP  (cytoplasm)
   Genes: KCS1
   Evidence: PMID 17412958
   Note: alternative MetaNetX ID MNXR112453 (PR #220) | alternative KEGG ID R08964 (PR #220) | model.S(601,76) curated (PR #222) | model.S(610,76) curated (PR #222)

4. diphosphoinositol-1,3,4,6-tetrakisphosphate synthase (r_0358), EC 2.7.4.21
   ATP + 2 H+ + myo-inositol 1,3,4,5,6-pentakisphosphate + 2 phosphate => 5,6-bis(diphospho)-1D-myo-inositol tetrakisphosphate + ADP + 2 H2O  (cytoplasm)
   Genes: KCS1
   Evidence: PMID 11956213
   Note: model.S(601,315) curated (PR #222)